One subsystem of 463025.4 (emmamglass/ProbioticsAndWomensHealth), a genome-scale metabolic model of Bordetella bronchialis: 76 reactions and 138 genes.
The model file names no subsystems; reactions are grouped by the subsystem or pathway that their identifiers have in BiGG, VMH, KEGG or MetaCyc, so a group may be only a fragment of its pathway.
Identifiers like mll:B1R94_07340 are KEGG genes, often of other species, which seem to stand in for this genome's matching genes.

reaction | equation | compartment | EC | gene rule | PMID
Adenylate Cyclase, Nucleus | ATP => cAMP + PPi + H+ | cytosol | 4.6.1.1 | mll:B1R94_07340 or lbo:LBWT_16550 or mtun:MTUNDRAET4_3141 or hau:Haur_0605 or msl:Msil_1887 or ter:Tery_3999 or oac:Oscil6304_4176 or noh:G5V57_07620 or cap:CLDAP_05270 or pga:PGA1_c33620 or puv:PUV_17270 or oac:Oscil6304_5106 or toq:HCG51_20690 or amih:CO731_02851 or rbm:TEF_02020 or arp:NIES39_E02730 or mic:Mic7113_3895 or lej:ETW24_02810 or niy:FQ775_00260 or rhl:LPU83_pLPU83d0820 or moc:BB934_28650 or mcb:Mycch_2343 or rhn:AMJ98_CH03120 or bof:FQV39_14950 or star:G3545_23690 or sok:D0B54_20820 or lep:Lepto7376_4199 or lmay:DPV73_12440 or abac:LuPra_00042 or mag:amb3040 or oxy:HCG48_15465 or moc:BB934_40155 or ter:Tery_3412 | -
Adenosine 3',5'-Phosphate 5'-Nucleotidohydrolase, Nucleus | H2O + cAMP => AMP + H+ | cytosol | 3.1.4.17, 3.1.4.53 | bbro:BAU06_00960 or bbro:BAU06_00610 | -
Guanylate Cyclase, Nucleus | GTP => cGMP + PPi + H+ | cytosol | 4.6.1.1, 4.6.1.2 | mll:B1R94_07340 or lbo:LBWT_16550 or mtun:MTUNDRAET4_3141 or hau:Haur_0605 or msl:Msil_1887 or ter:Tery_3999 or oac:Oscil6304_4176 or noh:G5V57_07620 or cap:CLDAP_05270 or pga:PGA1_c33620 or puv:PUV_17270 or oac:Oscil6304_5106 or toq:HCG51_20690 or amih:CO731_02851 or rbm:TEF_02020 or arp:NIES39_E02730 or mic:Mic7113_3895 or lej:ETW24_02810 or niy:FQ775_00260 or rhl:LPU83_pLPU83d0820 or moc:BB934_28650 or mcb:Mycch_2343 or rhn:AMJ98_CH03120 or bof:FQV39_14950 or star:G3545_23690 or sok:D0B54_20820 or lep:Lepto7376_4199 or lmay:DPV73_12440 or abac:LuPra_00042 or mag:amb3040 or oxy:HCG48_15465 or moc:BB934_40155 or ter:Tery_3412 | -
3.6.4.9-RXN | H2O + ATP => ADP + Phosphate + H+ | cytosol | 3.6.1.15, 3.6.1.3, 3.6.1.5 | gps:C427_1952 or sth:STH2616 or shd:SUTH_00835 or scu:SCE1572_46935 or pzu:PHZ_c1472 or saci:Sinac_7086 or cpau:EHF44_12525 or masw:AM586_11890 or bbro:BAU06_11135 or cmq:B840_02390 | -
5-carboxyamino-1-(5-phospho-D-ribosyl)imidazole carboxymutase | 5'-Phosphoribosyl-4-carboxy-5-aminoimidazole => 5-phosphoribosyl-5-carboxyaminoimidazole + H+ | cytosol | 5.4.99.18 | bbro:BAU06_05115 | -
Allantoinase | (S)-(+)-allantoin + H2O => Allantoate + H+ | cytosol | 3.5.2.5 | bbro:BAU06_13205 or bbro:BAU06_00250 or lpp:lpp1607 or bbro:BAU06_00190 or bfz:BAU07_01360 or pcar:PC2016_3613 or bbro:BAU06_05920 or hdi:HDIA_0512 | -
Allantoate deiminase | H2O + 2 H+ + Allantoate <=> Ureidoglycine + CO2 + NH3 | cytosol | 3.5.3.9 | bbro:BAU06_00500 | -
Ureidoglycine Aminohydrolase | H2O + Ureidoglycine => NH3 + Ureidoglycolate | cytosol | 3.5.3.-, 3.5.3.26 | mars:A8C75_11275 | -
Ureidoglycolase | Ureidoglycolate <=> Glyoxalate + Urea | cytosol | 4.3.2.3 | bbro:BAU06_24155 or hmu:Hmuk_3412 or aaa:Acav_1666 or pcj:CUJ87_27675 or bxe:Bxe_A3369 | -
(S)-Ureidoglycolate:NADP+ oxidoreductase | NADP + Ureidoglycolate <=> Oxalurate + NADPH + H+ | cytosol | 1.1.1.154 | bbro:BAU06_02950 or bfz:BAU07_19850 | -
(S)-Ureidoglycolate:NAD+ oxidoreductase | NAD + Ureidoglycolate <=> Oxalurate + NADH + H+ | cytosol | 1.1.1.154, 1.1.1.350 | bbro:BAU06_02950 or bfz:BAU07_19850 | -
Amp Phosphoribohydrolase | H2O + AMP <=> alpha-D-Ribose 5-phosphate + Adenine | cytosol | 3.2.2.4 | bbro:BAU06_14370 or psu:Psesu_0846 | -
ADENPRIBOSYLTRAN-RXN | PRPP + Adenine => PPi + AMP + H+ | cytosol | 2.4.2.7, 2.4.2.8 | syf:Synpcc7942_2454 or bbro:BAU06_23530 | -
Adenine aminohydrolase | H2O + H+ + Adenine <=> NH3 + HYXN | cytosol | 3.5.4.2 | acin:CBP34_04590 | -
Hypoxanthine:Nad+ Oxidoreductase | HYXN + H2O + NAD <=> NADH + H+ + XAN | cytosol | 1.17.1.4 | bbro:BAU06_22230 or bsu:BSU32510 or src:M271_02655 or tbh:Tbon_11065 or bbro:BAU06_12960 or bbro:BAU06_22225 or bbro:BAU06_22220 or smk:Sinme_4035 or amq:AMETH_3082 or bbro:BAU06_12965 or bbro:BAU06_12955 | -
Xanthine Dehydrogenase | XAN + H2O + NAD <=> Urate + NADH + H+ | cytosol | 1.1.1.204, 1.17.1.4 | bbro:BAU06_22230 or bsu:BSU32510 or src:M271_02655 or tbh:Tbon_11065 or bbro:BAU06_12960 or bbro:BAU06_22225 or bbro:BAU06_22220 or smk:Sinme_4035 or amq:AMETH_3082 or bbro:BAU06_12965 or bbro:BAU06_12955 | -
Urate,Nadh:Oxygen Oxidoreductase (5-Hydroxyisourate Forming) | NADH + O2 + H+ + Urate => 5-Hydroxyisourate + H2O + NAD | cytosol | 1.14.13.113 | kgy:EHF36_08190 | -
Xmp:Pyrophosphate Phosphoribosyltransferase | PRPP + XAN => PPi + H+ + XMP | cytosol | 2.4.2.22, 2.4.2.8 | rht:NT26_1525 | -
IMP dehydrogenase | H2O + NAD + IMP <=> NADH + H+ + XMP | cytosol | 1.1.1.205 | bbro:BAU06_15965 | -
Gmp Synthetase | ATP + NH3 + XMP => PPi + AMP + 3 H+ + GMP | cytosol | 6.3.4.1, 6.3.5.2 | bbro:BAU06_15960 or bbro:BAU06_11705 | -
5'-AMP nucleotidase | H2O + GMP <=> Guanosine + Phosphate | cytosol | 3.1.3.5 | bbro:BAU06_15150 or bbro:BAU06_01855 or hip:CGSHiEE_04680 | -
Guanylate Kinase | ATP + H+ + GMP <=> ADP + GDP | cytosol | 2.7.4.8 | bbro:BAU06_14580 | -
GMP synthase | H2O + ATP + L-Glutamine + XMP => PPi + AMP + L-Glutamate + 3 H+ + GMP | cytosol | 6.3.5.2 | bbro:BAU06_15960 or bbro:BAU06_11705 | -
Xanthosine 5'-Phosphate Phosphohydrolase | H2O + XMP => Xanthosine + Phosphate | cytosol | 3.1.3.5 | bbro:BAU06_15150 or bbro:BAU06_01855 or hip:CGSHiEE_04680 | -
Sulfate Adenylyltransferase | APS + PPi => ATP + Sulfate | cytosol | 2.7.7.4 | mtea:DK419_27425 or actc:CHIBA101_1744 or fpla:A4U99_03100 or nio:NITINOP_1277 or mee:DA075_27050 or rpt:Rpal_0824 or pmob:HG718_01310 or bbro:BAU06_17815 or bbro:BAU06_17810 or sno:Snov_3279 or anc:GBB76_10480 or saci:Sinac_4068 or nmv:NITMOv2_0338 | -
Gtp Diphosphokinase | ATP + GTP <=> AMP + 2 H+ + Guanosine 5'-triphosphate,3'-diphosphate | cytosol | 2.7.6.5 | bbro:BAU06_14590 or bbro:BAU06_07760 | -
Guanosine-5'-Triphosphate,3'-Diphosphate Pyrophosphatase | Guanosine 5'-triphosphate,3'-diphosphate + H2O => Guanosine 3',5'-bis(diphosphate) + Phosphate + H+ | cytosol | 3.6.1.11, 3.6.1.40 | tid:Thein_0147 or tav:G4V39_10830 or bbro:BAU06_06260 | -
Guanosine-3',5'-bis(diphosphate) 3'-pyrophosphohydrolase | H2O + Guanosine 3',5'-bis(diphosphate) => PPi + GDP | cytosol | 3.1.7.2 | bbro:BAU06_14590 | -
P1,P4-Bis(5'-nucleosyl)-tetraphosphate nucleotidohydrolase | XppppX + H2O => XMP + XTP + H+ | cytosol | 3.6.1.17 | vin:AKJ08_0363 | -
XTP pyrophosphohydrolase | XTP + H2O => PPi + 2 H+ + XMP | cytosol | 3.6.1.-, 3.6.1.19, 3.6.1.66 | gct:GC56T3_0826 or bbro:BAU06_14505 | -
Bis(5'-Nucleosyl)-Tetraphosphatase (Asymmetrical) | GppppG + H2O => GMP + GTP + H+ | cytosol | 3.6.1.17 | vin:AKJ08_0363 | -
GTP diphosphohydrolase (diphosphate-forming) | H2O + GTP => PPi + 2 H+ + GMP | cytosol | 3.6.1.19, 3.6.1.8 | gct:GC56T3_0826 or bbro:BAU06_14505 | -
Adp-Ribose Pyrophosphatase | ADPribose + H2O => AMP + 2 H+ + ribose-5-phosphate | cytosol | 3.6.1.-, 3.6.1.13, 3.6.1.21 | ape:APE_2080.1 or bbro:BAU06_08535 or ctm:Cabther_A1210 | -
2'-Deoxyguanosine 5'-diphosphate:oxidized-thioredoxin | GDP + trdrd <=> dGDP + H2O + trdox | cytosol | 1.17.4.1 | bbro:BAU06_22600 or bbro:BAU06_22595 | -
Dgdp Phosphotransferase | ATP + dGDP <=> ADP + dGTP | cytosol | 2.7.4.6 | bbro:BAU06_08770 | -
2'-Deoxyguanosine 5'-triphosphate diphosphohydrolase | dGTP + H2O => dGMP + PPi + 2 H+ | cytosol | 3.6.1.-, 3.6.1.19 | gct:GC56T3_0826 or bbro:BAU06_14505 | -
2'-Deoxyguanosine 5'-monophosphate phosphohydrolase | H2O + dGMP => Phosphate + Deoxyguanosine | cytosol | 3.1.3.5 | bbro:BAU06_15150 or bbro:BAU06_01855 or hip:CGSHiEE_04680 | -
dGTP triphosphohydrolase | H2O + dGTP <=> Deoxyguanosine + H+ + Triphosphate | cytosol | 3.1.5.1 | bbro:BAU06_25350 | -
Dgmp Phosphotransferase | ATP + H+ + dGMP <=> ADP + dGDP | cytosol | 2.7.4.12, 2.7.4.8 | bbro:BAU06_14580 | -
dATP:pyruvate O2-phosphotransferase | Phosphoenolpyruvate + H+ + dGDP <=> Pyruvate + dGTP | cytosol | 2.7.1.40 | bbro:BAU06_05975 | -
GTP:pyruvate 2-O-phosphotransferase | GDP + Phosphoenolpyruvate + H+ <=> Pyruvate + GTP | cytosol | 2.7.1.40 | bbro:BAU06_05975 | -
dATP:pyruvate 2-O-phosphotransferase | Phosphoenolpyruvate + H+ + dADP <=> Pyruvate + dATP | cytosol | 2.7.1.40 | bbro:BAU06_05975 | -
Dadp Phosphotransferase | ATP + dADP <=> dATP + ADP | cytosol | 2.7.4.6 | bbro:BAU06_08770 | -
2'-Deoxyadenosine 5'-diphosphate:oxidized-thioredoxin | ADP + trdrd <=> dADP + H2O + trdox | cytosol | 1.17.4.1 | bbro:BAU06_22600 or bbro:BAU06_22595 | -
Atp:Damp Phosphotransferase | ATP + H+ + dAMP <=> ADP + dADP | cytosol | 2.7.4.11, 2.7.4.3 | bbro:BAU06_16390 | -
APS:ATP adenylyltransferase | ATP + APS => Sulfate + H+ + AppppA | cytosol | 2.7.7.53 | thv:ADU37_CDS19010 or cef:CE0265 | -
P1,P4-Bis(5'-Adenosyl)-Tetraphosphate Adenylohydrolase | AppppA + H2O <=> ATP + AMP + H+ | cytosol | 3.6.1.17, 3.6.1.61 | vin:AKJ08_0363 | -
Bis(5'-Nucleosyl)-Tetraphosphatase (Symmetrical) | H2O + AppppA <=> 2 ADP | cytosol | 3.6.1.41 | bbro:BAU06_22715 or rbh:B4966_12915 | -
ADP:ATP adenylyltransferase | ATP + ADP => Phosphate + H+ + AppppA | cytosol | 2.7.7.53 | thv:ADU37_CDS19010 or cef:CE0265 | -
Diphosphate 5-Phospho-Alpha-D-Ribosyltransferase | Guanine + PRPP => PPi + H+ + GMP | cytosol | 2.4.2.22, 2.4.2.7, 2.4.2.8 | syf:Synpcc7942_2454 or rht:NT26_1525 or bbro:BAU06_23530 | -
1-(5'-Phosphoribosyl)-5-Amino-4-Imidazolecarboxamide:Pyrophosphate Phosphoribosyltransferase | 5-Amino-4-imidazolecarboxyamide + PRPP => AICAR + PPi + H+ | cytosol | 2.4.2.7 | syf:Synpcc7942_2454 or bbro:BAU06_23530 | -
6-N-(1,2-Dicarboxyethyl)Amp Amp-Lyase | SAICAR <=> Fumarate + AICAR | cytosol | 4.3.2.2 | bbro:BAU06_01750 or bbro:BAU06_16660 | -
6-N-(1,2-dicarboxyethyl)AMP AMP-lyase | Adenylosuccinate <=> AMP + Fumarate | cytosol | 4.3.2.2 | bbro:BAU06_01750 or bbro:BAU06_16660 | -
10-Formyltetrahydrofolate:5'-phosphoribosyl-5-amino-4- | 10-Formyltetrahydrofolate + AICAR <=> FAICAR + Tetrahydrofolate | cytosol | 2.1.2.3 | bbro:BAU06_05475 | -
Phosphoribosylglycinamide Formyltransferase | 10-Formyltetrahydrofolate + GAR <=> H+ + Tetrahydrofolate + N-Formyl-GAR | cytosol | 2.1.2.2 | bbro:BAU06_01665 or bbro:BAU06_16210 | -
Phosphoribosylformylglycinamidine Synthase | H2O + ATP + L-Glutamine + N-Formyl-GAR => ADP + Phosphate + L-Glutamate + H+ + 5'-Phosphoribosylformylglycinamidine | cytosol | 6.3.5.3 | bbro:BAU06_15990 or hco:LOKO_01542 | -
Phosphoribosylformylglycinamidine Cyclo-Ligase | 5'-Phosphoribosylformylglycinamidine + ATP <=> AIR + ADP + Phosphate + H+ | cytosol | 6.3.3.1 | bbro:BAU06_06070 | -
5-Amino-1-(5-Phospho-D-Ribosyl)Imidazole:Carbon-Dioxide Ligase (Adp-Forming) | ATP + H2CO3 + AIR => 5-phosphoribosyl-5-carboxyaminoimidazole + ADP + Phosphate + 2 H+ | cytosol | 6.3.4.18 | bbro:BAU06_05120 | -
IMP 1,2-hydrolase (decyclizing) | FAICAR => H2O + IMP | cytosol | 2.1.2.3, 3.5.4.10 | bbro:BAU06_05475 | -
5'-AMP nucleotidase | H2O + IMP <=> Inosine + Phosphate | cytosol | 3.1.3.5, 3.1.3.99 | bbro:BAU06_15150 or bbro:BAU06_01855 or hip:CGSHiEE_04680 | -
ADENYLOSUCCINATE-SYNTHASE-RXN | GTP + L-Aspartate + IMP => Phosphate + GDP + 2 H+ + Adenylosuccinate | cytosol | 6.3.4.4 | bbro:BAU06_08840 | -
Phosphoribosylaminoimidazole-Succinocarboxamide Synthetase | ATP + L-Aspartate + 5'-Phosphoribosyl-4-carboxy-5-aminoimidazole => SAICAR + ADP + Phosphate + 2 H+ | cytosol | 6.3.2.6 | bbro:BAU06_05105 | -
ATP:IDP phosphotransferase | ATP + IDP <=> ADP + ITP | cytosol | 2.7.4.6 | bbro:BAU06_08770 | -
Inosine 5'-triphosphate pyrophosphohydrolase | H2O + ITP => IMP + PPi + 2 H+ | cytosol | 3.6.1.-, 3.6.1.19, 3.6.1.8 | gct:GC56T3_0826 or bbro:BAU06_14505 | -
ATP:ADP phosphatransferase | => | several | - | bbro:BAU06_08770 | - Closed in the default model.
Gdp Phosphotransferase | ATP + GDP <=> ADP + GTP | cytosol | 2.7.4.6 | bbro:BAU06_08770 | -
Atp:Didp Phosphotransferase | dIDP + ATP <=> dITP + ADP | cytosol | 2.7.4.6 | bbro:BAU06_08770 | -
2'-Deoxyinosine-5'-triphosphate pyrophosphohydrolase | dITP + H2O => dIMP + PPi + 2 H+ | cytosol | 3.6.1.-, 3.6.1.19 | gct:GC56T3_0826 or bbro:BAU06_14505 | -
5'-Nucleotidase | H2O + AMP => Phosphate + Adenosine | cytosol | 3.1.3.5 | bbro:BAU06_15150 or bbro:BAU06_01855 or hip:CGSHiEE_04680 | -
ADENOSINE-KINASE-RXN | Adenosine + ATP => ADP + AMP + H+ | cytosol | 2.7.1.20, 2.7.1.74 | bbro:BAU06_22620 | -
2'-Deoxyadenosine 5'-monophosphate phosphohydrolase | dAMP + H2O => Deoxyadenosine + Phosphate | cytosol | 3.1.3.5 | bbro:BAU06_15150 or bbro:BAU06_01855 or hip:CGSHiEE_04680 | -
(S)(+)-Allantoin racemase | Allantoin <=> (R)-Allantoin | cytosol | 5.1.99.3 | bbro:BAU06_17410 or bbro:BAU06_22000 | -
Adenylylsulfate Kinase | ATP + APS <=> ADP + 3-phosphoadenylylsulfate + H+ | cytosol | 2.7.1.25 | fpla:A4U99_03100 or nio:NITINOP_1277 or rpt:Rpal_0824 or pmob:HG718_01310 or sno:Snov_3279 or anc:GBB76_10480 or saci:Sinac_4068 or nmv:NITMOv2_0338 | -
Glutamine Ribosylpyrophosphate 5-Phosphate Amidotransferase | H2O + L-Glutamine + PRPP => PPi + L-Glutamate + H+ + 5-Phosphoribosylamine | cytosol | 2.4.2.14 | bbro:BAU06_11585 | -
Phosphoribosylglycinamide Synthetase | 5-Phosphoribosylamine + ATP + Glycine => ADP + Phosphate + H+ + GAR | cytosol | 6.3.4.13 | bbro:BAU06_16810 | -
Adenylokinase | ATP + AMP + H+ <=> 2 ADP | cytosol | 2.7.4.3 | bbro:BAU06_16390 | -

Subsystem: Purine metabolism